One subsystem of Gut microbiome atlas model msp_0194, a genome-scale metabolic model of [Clostridium] sp. 42 12 & CAG:75 (metagenomic species pangenome msp_0194): 24 reactions.
The model file names no subsystems; reactions are grouped by the subsystem or pathway that their identifiers have in BiGG, VMH, KEGG or MetaCyc, so a group may be only a fragment of its pathway.

1. 5-Aminolevulinate hydro-lyase(adding 5-aminolevulinate and, EC 4.2.1.24
   2 5-Aminolevulinate => 2 H2O + H+ + Porphobilinogen  (cytosol)

2. Porphobilinogen ammonia-lyase (polymerizing), EC 2.5.1.61, 4.3.1.8
   H2O + 4 Porphobilinogen => 4 NH3 + Hydroxymethylbilane  (cytosol)

3. Hydroxymethylbilane hydro-lyase(cyclizing), EC 4.2.1.75
   Hydroxymethylbilane <=> H2O + UroporphyrinogenIII  (cytosol)

4. Protoporphyrin ferro-lyase, EC 4.99.1.1
   Protoporphyrin + Fe2+ => Heme + 2 H+  (cytosol)

5. (S)-4-Amino-5-oxopentanoate 4,5-aminomutase, EC 5.4.3.8
   5-Aminolevulinate <=> L-Glutamate1-semialdehyde  (cytosol)

6. L-glutamate-semialdehyde: NADP+, EC 1.2.1.70
   NADPH + H+ + L-Glutamyl-tRNA-Glu <=> NADP + L-Glutamate1-semialdehyde + tRNA-Glu  (cytosol)

7. L-Glutamate:tRNA(Glu) ligase (AMP-forming), EC 6.1.1.17, 6.1.1.24
   ATP + L-Glutamate + H+ + tRNA-Glu => PPi + AMP + L-Glutamyl-tRNA-Glu  (cytosol)

8. Nicotinate-nucleotide:dimethylbenzimidazole, EC 2.4.2.21
   Nicotinate ribonucleotide + Dimethylbenzimidazole <=> H+ + Niacin + alpha-Ribazole 5'-phosphate  (cytosol)

9. alpha-ribazole 5-phosphate phosphatase, EC 3.1.3.73
   H2O + alpha-Ribazole 5'-phosphate => Phosphate + H+ + alpha-Ribazole  (cytosol)

10. Adenosylcobalamin 5'-phosphate synthase, EC 2.7.8.26
   alpha-Ribazole + Adenosylcobinamide-GDP <=> GMP + Calomide  (cytosol)

11. cob(I)alamin adenosyltransferase, EC 2.5.1.17
   ATP + Cbl <=> Calomide + Triphosphate  (cytosol)

12. ATP:cob(I)yrinic acid-a,c-diamide Cobeta-adenosyltransferase, EC 2.5.1.17
   Triphosphate + Adenosyl cobyrinate diamide => ATP + Cob(I)yrinate diamide  (cytosol)

13. ATP:cobinamide Cobeta-adenosyltransferase, EC 2.5.1.17
   Triphosphate + Adenosyl cobinamide => ATP + Cobinamide  (cytosol)

14. Adenosyl cobinamide kinase, EC 2.7.1.156
   ADP + H+ + Adenosyl cobinamide phosphate => ATP + Adenosyl cobinamide  (cytosol)

15. adenosylcobinamide amidohydrolase, EC 3.5.1.90
   H2O + Adenosyl cobinamide => 1-Aminopropan-2-ol + Adenosylcobyric acid  (cytosol)

16. Adenosyl cobinamide phosphate guanyltransferase, EC 2.7.7.62
   GTP + H+ + Adenosyl cobinamide phosphate <=> PPi + Adenosylcobinamide-GDP  (cytosol)

17. precorrin-8X methylmutase, EC 5.4.1.2
   Cobalt-precorrin 8 <=> Cobyrinate  (cytosol)

18. L-threonine-O-3-phosphate carboxy-lyase, EC 4.1.1.81
   H+ + L-Threonine phosphate => CO2 + (R)-1-Aminopropan-2-yl phosphate  (cytosol)

19. rxn04413, EC 2.7.1.156
   GDP + H+ + Adenosyl cobinamide phosphate => GTP + Adenosyl cobinamide  (cytosol)

20. cobaltochelatase, EC 6.6.1.2
   H2O + ATP + Co2+ + Hydrogenobyrinate diamide <=> ADP + Phosphate + 2 H+ + Cob(II)yrinate diamide  (cytosol)

21. S-Adenosyl-L-methionine:1-precorrin-6Y C5,15-methyltransferase, EC 2.1.1.132
   2 S-Adenosyl-L-methionine + Precorrin 6B <=> CO2 + 2 S-Adenosyl-homocysteine + 2 H+ + Precorrin 8  (cytosol)

22. rxn07588, EC 2.1.1.-, 2.1.1.132
   S-Adenosyl-homocysteine + H+ + Cobalt-precorrin 7 => S-Adenosyl-L-methionine + Cobalt-precorrin 6B  (cytosol)

23. coproporphyrinogen-III:S-adenosyl-L-methionine, EC 1.3.99.22
   2 S-Adenosyl-L-methionine + CoproporphyrinogenIII <=> 2 CO2 + 2 L-Methionine + ProtoporphyrinogenIX + 2 5'-Deoxyadenosine  (cytosol)

24. Precorrin 8X 11,12-methylmutase, EC 5.4.1.2
   H+ + Precorrin 8 <=> Hydrogenobyrinate  (cytosol)

Subsystem: Porphyrin and chlorophyll metabolism